One subsystem of AGORA2 Salmonella enterica subsp enterica serovar Enteritidis str 576709, a genome-scale metabolic model of Salmonella enterica subsp enterica serovar Enteritidis str 576709, version 2.01: 3 reactions and 7 genes.

- L-cysteate(1-) + proton -> Carbon dioxide + Taurine in the cytosol. 3-Sulfoalanine Carboxy-Lyase (EC 4.1.1.15, 4.1.1.29), encoded by WP_001278580.1 or WP_000978691.1.
- L-arginine + Taurine <-> Ornithine + Taurocyamine in the cytosol. L-arginine:taurine amidinotransferase, encoded by WP_000130175.1 or SEEE6709_RS37860 or SEEE6709_RS24990 or SEEE6709_RS32530.
- Water + Hypotaurine + Nicotinamide adenine dinucleotide <-> proton + Nicotinamide adenine dinucleotide - reduced + Taurine in the cytosol. Hypotaurine:NAD+ Oxidoreductase, encoded by WP_000160778.1.

Genes: WP_001278580.1, WP_000978691.1, WP_000130175.1, SEEE6709_RS37860, SEEE6709_RS24990, SEEE6709_RS32530, WP_000160778.1

Subsystem: Taurine and hypotaurine metabolism